One subsystem of GCA_000012845.1 (dienerlab/2026_strain_course), a genome-scale metabolic model of an organism or community that the file does not name: 4 reactions and 1 gene.

1. 3-aminopropanal:NAD+ oxidoreductase, EC 1.2.1.3
   2 H+ + NADH + beta-Alanine <-> H2O + NAD + 3-Aminopropanal  (cytosol)
   Genes: CP000140_1_2118

2. glutarate-semialdehyde:NAD+ oxidoreductase, EC 1.2.1.20
   H2O + NAD + 5-Oxopentanoate <-> 2 H+ + NADH + Glutarate  (cytosol)
   Genes: CP000140_1_2118

3. 4-aminobutanal:NAD+ 1-oxidoreductase, EC 1.2.1.3
   H2O + NAD + 4-Aminobutanal -> 2 H+ + NADH + GABA  (cytosol)
   Genes: CP000140_1_2118

4. 1-pyrroline dehydrogenase, EC 1.2.1.19
   2 H2O + NAD + 1-Pyrroline -> 2 H+ + NADH + GABA  (cytosol)
   Genes: CP000140_1_2118

Subsystem: L-lysine degradation X